Cytosolic phospholipase A2 beta (gene PLA2G4B, UniProt P0C869, HMDBP09120, locus 15q11.2-q21.3); also called Phospholipase A2 group IVB, cPLA2-beta (part 11 of 11)

Organism: Homo sapiens

Associated metabolites:
PC(O-24:0/18:3(9Z,12Z,15Z)); PC(O-24:0/20:4(8Z,11Z,14Z,17Z)); PC(P-16:0/18:1(12Z)-2OH(9,10)); PC(P-16:0/18:1(12Z)-O(9S,10R)); PC(P-16:0/18:1(9Z)-O(12,13)); PC(P-16:0/18:2(10E,12Z)+=O(9)); PC(P-16:0/18:2(9Z,11E)+=O(13)); PC(P-16:0/18:3(10,12,15)-OH(9)); PC(P-16:0/18:3(9,11,15)-OH(13)); PC(P-16:0/20:3(5Z,11Z,14Z)-O(8,9)); PC(P-16:0/20:3(5Z,8Z,11Z)-O(14R,15S)); PC(P-16:0/20:3(5Z,8Z,14Z)-O(11S,12R)); PC(P-16:0/20:3(6,8,11)-OH(5)); PC(P-16:0/20:3(8Z,11Z,14Z)-2OH(5,6)); PC(P-16:0/20:3(8Z,11Z,14Z)-O(5,6)); PC(P-16:0/20:4(5E,8Z,12Z,14Z)-OH(11R)); PC(P-16:0/20:4(5Z,7E,11Z,14Z)-OH(9)); PC(P-16:0/20:4(5Z,8Z,10E,14Z)-OH(12S)); PC(P-16:0/20:4(5Z,8Z,11Z,13E)+=O(15)); PC(P-16:0/20:4(5Z,8Z,11Z,13E)-OH(15S)); PC(P-16:0/20:4(5Z,8Z,11Z,14Z)-OH(16R)); PC(P-16:0/20:4(5Z,8Z,11Z,14Z)-OH(17)); PC(P-16:0/20:4(5Z,8Z,11Z,14Z)-OH(18R)); PC(P-16:0/20:4(5Z,8Z,11Z,14Z)-OH(19S)); PC(P-16:0/20:4(5Z,8Z,11Z,14Z)-OH(20)); PC(P-16:0/20:4(6E,8Z,11Z,13E)-2OH(5S,15S)); PC(P-16:0/20:4(6E,8Z,11Z,14Z)+=O(5)); PC(P-16:0/20:4(6E,8Z,11Z,14Z)-OH(5S)); PC(P-16:0/20:4(6Z,8E,10E,14Z)-2OH(5S,12R)); PC(P-16:0/20:4(7E,9E,11Z,13E)-3OH(5S,6R,15S)); PC(P-16:0/20:4(8Z,11Z,14Z,17Z)-2OH(5S,6R)); PC(P-16:0/20:5(5Z,8Z,10E,14Z,17Z)-OH(12)); PC(P-16:0/20:5(5Z,8Z,11Z,14Z,16E)-OH(18)); PC(P-16:0/20:5(5Z,8Z,11Z,14Z,16E)-OH(18R)); PC(P-16:0/20:5(6E,8Z,11Z,14Z,17Z)-OH(5)); PC(P-16:0/20:5(7Z,9Z,11E,13E,17Z)-3OH(5,6,15)); PC(P-16:0/22:5(4Z,7Z,10Z,13Z,19Z)-O(16,17)); PC(P-16:0/22:6(4Z,7Z,10Z,12E,16Z,19Z)-OH(14)); PC(P-16:0/22:6(4Z,7Z,10Z,13E,15E,19Z)-OH(17)); PC(P-16:0/22:6(4Z,7Z,11E,13Z,15E,19Z)-2OH(10S,17)); PC(P-16:0/22:6(4Z,8Z,10Z,13Z,16Z,19Z)-OH(7)); PC(P-16:0/22:6(5Z,7Z,10Z,13Z,16Z,19Z)-OH(4)); PC(P-16:0/22:6(5Z,8E,10Z,13Z,15E,19Z)-2OH(7S, 17S)); PC(P-16:0/5-iso PGF2VI); PC(P-16:0/6 keto-PGF1alpha); PC(P-16:0/LTE4); PC(P-16:0/P-16:0); PC(P-16:0/P-18:1(11Z)); PC(P-16:0/P-18:1(9Z)); PC(P-16:0/PGD1); PC(P-16:0/PGD2); PC(P-16:0/PGE1); PC(P-16:0/PGE2); PC(P-16:0/PGF1alpha); PC(P-16:0/PGF2alpha); PC(P-16:0/PGJ2); PC(P-16:0/TXB2); PC(P-18:0/18:1(12Z)-2OH(9,10)); PC(P-18:0/18:1(12Z)-O(9S,10R)); PC(P-18:0/18:1(9Z)-O(12,13)); PC(P-18:0/18:2(10E,12Z)+=O(9)); PC(P-18:0/18:2(9Z,11E)+=O(13)); PC(P-18:0/18:3(10,12,15)-OH(9)); PC(P-18:0/18:3(9,11,15)-OH(13)); PC(P-18:0/20:3(5Z,11Z,14Z)-O(8,9)); PC(P-18:0/20:3(5Z,8Z,11Z)-O(14R,15S)); PC(P-18:0/20:3(5Z,8Z,14Z)-O(11S,12R)); PC(P-18:0/20:3(6,8,11)-OH(5)); PC(P-18:0/20:3(8Z,11Z,14Z)-2OH(5,6)); PC(P-18:0/20:3(8Z,11Z,14Z)-O(5,6)); PC(P-18:0/20:4(5E,8Z,12Z,14Z)-OH(11R)); PC(P-18:0/20:4(5Z,7E,11Z,14Z)-OH(9)); PC(P-18:0/20:4(5Z,8Z,10E,14Z)-OH(12S)); PC(P-18:0/20:4(5Z,8Z,11Z,13E)+=O(15)); PC(P-18:0/20:4(5Z,8Z,11Z,13E)-OH(15S)); PC(P-18:0/20:4(5Z,8Z,11Z,14Z)-OH(16R)); PC(P-18:0/20:4(5Z,8Z,11Z,14Z)-OH(17)); PC(P-18:0/20:4(5Z,8Z,11Z,14Z)-OH(18R)); PC(P-18:0/20:4(5Z,8Z,11Z,14Z)-OH(19S)); PC(P-18:0/20:4(5Z,8Z,11Z,14Z)-OH(20)); PC(P-18:0/20:4(6E,8Z,11Z,13E)-2OH(5S,15S)); PC(P-18:0/20:4(6E,8Z,11Z,14Z)+=O(5)); PC(P-18:0/20:4(6E,8Z,11Z,14Z)-OH(5S)); PC(P-18:0/20:4(6Z,8E,10E,14Z)-2OH(5S,12R)); PC(P-18:0/20:4(7E,9E,11Z,13E)-3OH(5S,6R,15S)); PC(P-18:0/20:4(8Z,11Z,14Z,17Z)-2OH(5S,6R)); PC(P-18:0/20:5(5Z,8Z,10E,14Z,17Z)-OH(12)); PC(P-18:0/20:5(5Z,8Z,11Z,14Z,16E)-OH(18)); PC(P-18:0/20:5(5Z,8Z,11Z,14Z,16E)-OH(18R)); PC(P-18:0/20:5(6E,8Z,11Z,14Z,17Z)-OH(5)); PC(P-18:0/20:5(7Z,9Z,11E,13E,17Z)-3OH(5,6,15)); PC(P-18:0/22:5(4Z,7Z,10Z,13Z,19Z)-O(16,17)); PC(P-18:0/22:6(4Z,7Z,10Z,12E,16Z,19Z)-OH(14)); PC(P-18:0/22:6(4Z,7Z,10Z,13E,15E,19Z)-OH(17)); PC(P-18:0/22:6(4Z,7Z,11E,13Z,15E,19Z)-2OH(10S,17)); PC(P-18:0/22:6(4Z,8Z,10Z,13Z,16Z,19Z)-OH(7)); PC(P-18:0/22:6(5Z,7Z,10Z,13Z,16Z,19Z)-OH(4)); PC(P-18:0/22:6(5Z,8E,10Z,13Z,15E,19Z)-2OH(7S, 17S)); PC(P-18:0/5-iso PGF2VI); PC(P-18:0/6 keto-PGF1alpha); PC(P-18:0/LTE4); PC(P-18:0/P-18:1(11Z)); PC(P-18:0/P-18:1(9Z)); PC(P-18:0/PGD1); PC(P-18:0/PGD2); PC(P-18:0/PGE1); PC(P-18:0/PGE2); PC(P-18:0/PGF1alpha); PC(P-18:0/PGF2alpha); PC(P-18:0/PGJ2); PC(P-18:0/TXB2); PC(P-18:1(11Z)/18:1(12Z)-2OH(9,10)); PC(P-18:1(11Z)/18:1(12Z)-O(9S,10R)); PC(P-18:1(11Z)/18:1(9Z)-O(12,13)); PC(P-18:1(11Z)/18:2(10E,12Z)+=O(9)); PC(P-18:1(11Z)/18:2(9Z,11E)+=O(13)); PC(P-18:1(11Z)/18:3(10,12,15)-OH(9)); PC(P-18:1(11Z)/18:3(9,11,15)-OH(13)); PC(P-18:1(11Z)/20:3(5Z,11Z,14Z)-O(8,9)); PC(P-18:1(11Z)/20:3(5Z,8Z,11Z)-O(14R,15S)); PC(P-18:1(11Z)/20:3(5Z,8Z,14Z)-O(11S,12R)); PC(P-18:1(11Z)/20:3(6,8,11)-OH(5)); PC(P-18:1(11Z)/20:3(8Z,11Z,14Z)-2OH(5,6)); PC(P-18:1(11Z)/20:3(8Z,11Z,14Z)-O(5,6)); PC(P-18:1(11Z)/20:4(5E,8Z,12Z,14Z)-OH(11R)); PC(P-18:1(11Z)/20:4(5Z,7E,11Z,14Z)-OH(9)); PC(P-18:1(11Z)/20:4(5Z,8Z,10E,14Z)-OH(12S)); PC(P-18:1(11Z)/20:4(5Z,8Z,11Z,13E)+=O(15)); PC(P-18:1(11Z)/20:4(5Z,8Z,11Z,13E)-OH(15S)); PC(P-18:1(11Z)/20:4(5Z,8Z,11Z,14Z)-OH(16R)); PC(P-18:1(11Z)/20:4(5Z,8Z,11Z,14Z)-OH(17)); PC(P-18:1(11Z)/20:4(5Z,8Z,11Z,14Z)-OH(18R)); PC(P-18:1(11Z)/20:4(5Z,8Z,11Z,14Z)-OH(19S)); PC(P-18:1(11Z)/20:4(5Z,8Z,11Z,14Z)-OH(20)); PC(P-18:1(11Z)/20:4(6E,8Z,11Z,13E)-2OH(5S,15S)); PC(P-18:1(11Z)/20:4(6E,8Z,11Z,14Z)+=O(5)); PC(P-18:1(11Z)/20:4(6E,8Z,11Z,14Z)-OH(5S)); PC(P-18:1(11Z)/20:4(6Z,8E,10E,14Z)-2OH(5S,12R)); PC(P-18:1(11Z)/20:4(7E,9E,11Z,13E)-3OH(5S,6R,15S)); PC(P-18:1(11Z)/20:4(8Z,11Z,14Z,17Z)-2OH(5S,6R)); PC(P-18:1(11Z)/20:5(5Z,8Z,10E,14Z,17Z)-OH(12)); PC(P-18:1(11Z)/20:5(5Z,8Z,11Z,14Z,16E)-OH(18)); PC(P-18:1(11Z)/20:5(5Z,8Z,11Z,14Z,16E)-OH(18R)); PC(P-18:1(11Z)/20:5(6E,8Z,11Z,14Z,17Z)-OH(5)); PC(P-18:1(11Z)/20:5(7Z,9Z,11E,13E,17Z)-3OH(5,6,15)); PC(P-18:1(11Z)/22:5(4Z,7Z,10Z,13Z,19Z)-O(16,17)); PC(P-18:1(11Z)/22:6(4Z,7Z,10Z,12E,16Z,19Z)-OH(14)); PC(P-18:1(11Z)/22:6(4Z,7Z,10Z,13E,15E,19Z)-OH(17)); PC(P-18:1(11Z)/22:6(4Z,7Z,11E,13Z,15E,19Z)-2OH(10S,17)); PC(P-18:1(11Z)/22:6(4Z,8Z,10Z,13Z,16Z,19Z)-OH(7)); PC(P-18:1(11Z)/22:6(5Z,7Z,10Z,13Z,16Z,19Z)-OH(4)); PC(P-18:1(11Z)/22:6(5Z,8E,10Z,13Z,15E,19Z)-2OH(7S, 17S)); PC(P-18:1(11Z)/5-iso PGF2VI); PC(P-18:1(11Z)/6 keto-PGF1alpha); PC(P-18:1(11Z)/LTE4); PC(P-18:1(11Z)/P-16:0); PC(P-18:1(11Z)/P-18:0); PC(P-18:1(11Z)/P-18:1(11Z)); PC(P-18:1(11Z)/P-18:1(9Z)); PC(P-18:1(11Z)/PGD1); PC(P-18:1(11Z)/PGD2); PC(P-18:1(11Z)/PGE1); PC(P-18:1(11Z)/PGE2); PC(P-18:1(11Z)/PGF1alpha); PC(P-18:1(11Z)/PGF2alpha); PC(P-18:1(11Z)/PGJ2); PC(P-18:1(11Z)/TXB2); PC(P-18:1(9Z)/18:1(12Z)-2OH(9,10)); PC(P-18:1(9Z)/18:1(12Z)-O(9S,10R)); PC(P-18:1(9Z)/18:1(9Z)-O(12,13)); PC(P-18:1(9Z)/18:2(10E,12Z)+=O(9)); PC(P-18:1(9Z)/18:2(9Z,11E)+=O(13)); PC(P-18:1(9Z)/18:3(10,12,15)-OH(9)); PC(P-18:1(9Z)/18:3(9,11,15)-OH(13)); PC(P-18:1(9Z)/20:3(5Z,11Z,14Z)-O(8,9)); PC(P-18:1(9Z)/20:3(5Z,8Z,11Z)-O(14R,15S)); PC(P-18:1(9Z)/20:3(5Z,8Z,14Z)-O(11S,12R)); PC(P-18:1(9Z)/20:3(6,8,11)-OH(5)); PC(P-18:1(9Z)/20:3(8Z,11Z,14Z)-2OH(5,6)); PC(P-18:1(9Z)/20:3(8Z,11Z,14Z)-O(5,6)); PC(P-18:1(9Z)/20:4(5E,8Z,12Z,14Z)-OH(11R)); PC(P-18:1(9Z)/20:4(5Z,7E,11Z,14Z)-OH(9)); PC(P-18:1(9Z)/20:4(5Z,8Z,10E,14Z)-OH(12S)); PC(P-18:1(9Z)/20:4(5Z,8Z,11Z,13E)+=O(15)); PC(P-18:1(9Z)/20:4(5Z,8Z,11Z,13E)-OH(15S)); PC(P-18:1(9Z)/20:4(5Z,8Z,11Z,14Z)-OH(16R)); PC(P-18:1(9Z)/20:4(5Z,8Z,11Z,14Z)-OH(17)); PC(P-18:1(9Z)/20:4(5Z,8Z,11Z,14Z)-OH(18R)); PC(P-18:1(9Z)/20:4(5Z,8Z,11Z,14Z)-OH(19S)); PC(P-18:1(9Z)/20:4(5Z,8Z,11Z,14Z)-OH(20)); PC(P-18:1(9Z)/20:4(6E,8Z,11Z,13E)-2OH(5S,15S)); PC(P-18:1(9Z)/20:4(6E,8Z,11Z,14Z)+=O(5)); PC(P-18:1(9Z)/20:4(6E,8Z,11Z,14Z)-OH(5S)); PC(P-18:1(9Z)/20:4(6Z,8E,10E,14Z)-2OH(5S,12R)); PC(P-18:1(9Z)/20:4(7E,9E,11Z,13E)-3OH(5S,6R,15S)); PC(P-18:1(9Z)/20:4(8Z,11Z,14Z,17Z)-2OH(5S,6R)); PC(P-18:1(9Z)/20:5(5Z,8Z,10E,14Z,17Z)-OH(12)); PC(P-18:1(9Z)/20:5(5Z,8Z,11Z,14Z,16E)-OH(18)); PC(P-18:1(9Z)/20:5(5Z,8Z,11Z,14Z,16E)-OH(18R)); PC(P-18:1(9Z)/20:5(6E,8Z,11Z,14Z,17Z)-OH(5)); PC(P-18:1(9Z)/20:5(7Z,9Z,11E,13E,17Z)-3OH(5,6,15)); PC(P-18:1(9Z)/22:5(4Z,7Z,10Z,13Z,19Z)-O(16,17)); PC(P-18:1(9Z)/22:6(4Z,7Z,10Z,12E,16Z,19Z)-OH(14)); PC(P-18:1(9Z)/22:6(4Z,7Z,10Z,13E,15E,19Z)-OH(17)); PC(P-18:1(9Z)/22:6(4Z,7Z,11E,13Z,15E,19Z)-2OH(10S,17)); PC(P-18:1(9Z)/22:6(4Z,8Z,10Z,13Z,16Z,19Z)-OH(7)); PC(P-18:1(9Z)/22:6(5Z,7Z,10Z,13Z,16Z,19Z)-OH(4)); PC(P-18:1(9Z)/22:6(5Z,8E,10Z,13Z,15E,19Z)-2OH(7S, 17S)); PC(P-18:1(9Z)/5-iso PGF2VI); PC(P-18:1(9Z)/6 keto-PGF1alpha); PC(P-18:1(9Z)/LTE4); PC(P-18:1(9Z)/P-16:0); PC(P-18:1(9Z)/P-18:0); PC(P-18:1(9Z)/P-18:1(11Z)); PC(P-18:1(9Z)/P-18:1(9Z)); PC(P-18:1(9Z)/PGD1); PC(P-18:1(9Z)/PGD2); PC(P-18:1(9Z)/PGE1); PC(P-18:1(9Z)/PGE2); PC(P-18:1(9Z)/PGF1alpha); PC(P-18:1(9Z)/PGF2alpha); PC(P-18:1(9Z)/PGJ2); PC(P-18:1(9Z)/TXB2); PC(PGD1/14:0); PC(PGD1/14:1(9Z)); PC(PGD1/16:0); PC(PGD1/16:1(9Z)); PC(PGD1/17:0); PC(PGD1/18:0); PC(PGD1/18:1(11Z)); PC(PGD1/18:1(9Z)); PC(PGD1/18:2(9Z,12Z)); PC(PGD1/18:3(6Z,9Z,12Z)); PC(PGD1/18:3(9Z,12Z,15Z)); PC(PGD1/18:4(6Z,9Z,12Z,15Z)); PC(PGD1/20:0); PC(PGD1/20:1(11Z)); PC(PGD1/20:2(11Z,14Z)); PC(PGD1/20:3(5Z,8Z,11Z)); PC(PGD1/20:3(8Z,11Z,14Z)); PC(PGD1/20:4(5Z,8Z,11Z,14Z)); PC(PGD1/20:4(8Z,11Z,14Z,17Z)); PC(PGD1/20:5(5Z,8Z,11Z,14Z,17Z)); PC(PGD1/22:0); PC(PGD1/22:1(13Z)); PC(PGD1/22:2(13Z,16Z)); PC(PGD1/22:3(10Z,13Z,16Z)); PC(PGD1/22:4(7Z,10Z,13Z,16Z)); PC(PGD1/22:5(4Z,7Z,10Z,13Z,16Z)); PC(PGD1/22:5(7Z,10Z,13Z,16Z,19Z)); PC(PGD1/22:6(4Z,7Z,10Z,13Z,16Z,19Z)); PC(PGD1/24:0); PC(PGD1/24:1(15Z)); PC(PGD1/2:0); PC(PGD1/DiMe(11,3)); PC(PGD1/DiMe(11,5)); PC(PGD1/DiMe(13,5)); PC(PGD1/DiMe(9,3)); PC(PGD1/DiMe(9,5)); PC(PGD1/P-16:0); PC(PGD1/P-18:0); PC(PGD1/P-18:1(11Z)); PC(PGD1/P-18:1(9Z)); PC(PGD2/14:0); PC(PGD2/14:1(9Z)); PC(PGD2/15:0); PC(PGD2/16:0); PC(PGD2/16:1(9Z)); PC(PGD2/17:0); PC(PGD2/18:0); PC(PGD2/18:1(11Z)); PC(PGD2/18:1(9Z)); PC(PGD2/18:2(9Z,12Z)); PC(PGD2/18:3(6Z,9Z,12Z)); PC(PGD2/18:3(9Z,12Z,15Z)); PC(PGD2/18:4(6Z,9Z,12Z,15Z)); PC(PGD2/20:0); PC(PGD2/20:1(11Z)); PC(PGD2/20:2(11Z,14Z)); PC(PGD2/20:3(5Z,8Z,11Z)); PC(PGD2/20:3(8Z,11Z,14Z)); PC(PGD2/20:4(5Z,8Z,11Z,14Z)); PC(PGD2/20:4(8Z,11Z,14Z,17Z)); PC(PGD2/20:5(5Z,8Z,11Z,14Z,17Z)); PC(PGD2/22:0); PC(PGD2/22:1(13Z)); PC(PGD2/22:2(13Z,16Z)); PC(PGD2/22:3(10Z,13Z,16Z)); PC(PGD2/22:4(7Z,10Z,13Z,16Z)); PC(PGD2/22:5(4Z,7Z,10Z,13Z,16Z)); PC(PGD2/22:5(7Z,10Z,13Z,16Z,19Z)); PC(PGD2/22:6(4Z,7Z,10Z,13Z,16Z,19Z)); PC(PGD2/24:0); PC(PGD2/24:1(15Z)); PC(PGD2/2:0); PC(PGD2/DiMe(11,3)); PC(PGD2/DiMe(11,5)); PC(PGD2/DiMe(13,5)); PC(PGD2/DiMe(9,3)); PC(PGD2/DiMe(9,5)); PC(PGD2/P-16:0); PC(PGD2/P-18:0); PC(PGD2/P-18:1(11Z)); PC(PGD2/P-18:1(9Z)); PC(PGE1/14:0); PC(PGE1/14:1(9Z)); PC(PGE1/15:0); PC(PGE1/16:0); PC(PGE1/16:1(9Z)); PC(PGE1/17:0); PC(PGE1/18:0); PC(PGE1/18:1(11Z)); PC(PGE1/18:1(9Z)); PC(PGE1/18:2(9Z,12Z)); PC(PGE1/18:3(6Z,9Z,12Z)); PC(PGE1/18:3(9Z,12Z,15Z)); PC(PGE1/18:4(6Z,9Z,12Z,15Z)); PC(PGE1/20:0); PC(PGE1/20:1(11Z)); PC(PGE1/20:2(11Z,14Z)); PC(PGE1/20:3(5Z,8Z,11Z)); PC(PGE1/20:3(8Z,11Z,14Z)); PC(PGE1/20:4(5Z,8Z,11Z,14Z)); PC(PGE1/20:4(8Z,11Z,14Z,17Z)); PC(PGE1/20:5(5Z,8Z,11Z,14Z,17Z)); PC(PGE1/22:0); PC(PGE1/22:1(13Z)); PC(PGE1/22:2(13Z,16Z)); PC(PGE1/22:3(10Z,13Z,16Z)); PC(PGE1/22:4(7Z,10Z,13Z,16Z)); PC(PGE1/22:5(4Z,7Z,10Z,13Z,16Z)); PC(PGE1/22:5(7Z,10Z,13Z,16Z,19Z)); PC(PGE1/22:6(4Z,7Z,10Z,13Z,16Z,19Z)); PC(PGE1/24:0); PC(PGE1/24:1(15Z)); PC(PGE1/2:0); PC(PGE1/DiMe(11,3)); PC(PGE1/DiMe(11,5)); PC(PGE1/DiMe(13,5)); PC(PGE1/DiMe(9,3)); PC(PGE1/DiMe(9,5)); PC(PGE1/P-16:0); PC(PGE1/P-18:0); PC(PGE1/P-18:1(11Z)); PC(PGE1/P-18:1(9Z)); PC(PGE2/14:0); PC(PGE2/14:1(9Z)); PC(PGE2/15:0); PC(PGE2/16:0); PC(PGE2/16:1(9Z)); PC(PGE2/17:0); PC(PGE2/18:0); PC(PGE2/18:1(11Z)); PC(PGE2/18:1(9Z)); PC(PGE2/18:2(9Z,12Z)); PC(PGE2/18:3(6Z,9Z,12Z)); PC(PGE2/18:3(9Z,12Z,15Z)); PC(PGE2/18:4(6Z,9Z,12Z,15Z)); PC(PGE2/20:0); PC(PGE2/20:1(11Z)); PC(PGE2/20:2(11Z,14Z)); PC(PGE2/20:3(5Z,8Z,11Z)); PC(PGE2/20:3(8Z,11Z,14Z)); PC(PGE2/20:4(5Z,8Z,11Z,14Z)); PC(PGE2/20:4(8Z,11Z,14Z,17Z)); PC(PGE2/20:5(5Z,8Z,11Z,14Z,17Z)); PC(PGE2/22:0); PC(PGE2/22:1(13Z)); PC(PGE2/22:2(13Z,16Z)); PC(PGE2/22:3(10Z,13Z,16Z)); PC(PGE2/22:4(7Z,10Z,13Z,16Z)); PC(PGE2/22:5(4Z,7Z,10Z,13Z,16Z)); PC(PGE2/22:5(7Z,10Z,13Z,16Z,19Z)); PC(PGE2/22:6(4Z,7Z,10Z,13Z,16Z,19Z)); PC(PGE2/24:0); PC(PGE2/24:1(15Z)); PC(PGE2/2:0); PC(PGE2/DiMe(11,3)); PC(PGE2/DiMe(11,5)); PC(PGE2/DiMe(13,5)); PC(PGE2/DiMe(9,3)); PC(PGE2/DiMe(9,5)); PC(PGE2/P-16:0); PC(PGE2/P-18:0); PC(PGE2/P-18:1(11Z)); PC(PGE2/P-18:1(9Z)); PC(PGF1alpha/14:0); PC(PGF1alpha/14:1(9Z)); PC(PGF1alpha/15:0); PC(PGF1alpha/16:0); PC(PGF1alpha/16:1(9Z)); PC(PGF1alpha/17:0); PC(PGF1alpha/18:0); PC(PGF1alpha/18:1(11Z)); PC(PGF1alpha/18:1(9Z)); PC(PGF1alpha/18:2(9Z,12Z)); PC(PGF1alpha/18:3(6Z,9Z,12Z)); PC(PGF1alpha/18:3(9Z,12Z,15Z)); PC(PGF1alpha/18:4(6Z,9Z,12Z,15Z)); PC(PGF1alpha/20:0); PC(PGF1alpha/20:1(11Z)); PC(PGF1alpha/20:2(11Z,14Z)); PC(PGF1alpha/20:3(5Z,8Z,11Z)); PC(PGF1alpha/20:3(8Z,11Z,14Z)); PC(PGF1alpha/20:4(5Z,8Z,11Z,14Z)); PC(PGF1alpha/20:4(8Z,11Z,14Z,17Z)); PC(PGF1alpha/20:5(5Z,8Z,11Z,14Z,17Z)); PC(PGF1alpha/22:0); PC(PGF1alpha/22:1(13Z)); PC(PGF1alpha/22:2(13Z,16Z)); PC(PGF1alpha/22:3(10Z,13Z,16Z)); PC(PGF1alpha/22:4(7Z,10Z,13Z,16Z)); PC(PGF1alpha/22:5(4Z,7Z,10Z,13Z,16Z)); PC(PGF1alpha/22:5(7Z,10Z,13Z,16Z,19Z)); PC(PGF1alpha/22:6(4Z,7Z,10Z,13Z,16Z,19Z)); PC(PGF1alpha/24:0); PC(PGF1alpha/24:1(15Z)); PC(PGF1alpha/2:0); PC(PGF1alpha/DiMe(11,3)); PC(PGF1alpha/DiMe(11,5)); PC(PGF1alpha/DiMe(13,5)); PC(PGF1alpha/DiMe(9,3)); PC(PGF1alpha/DiMe(9,5)); PC(PGF1alpha/P-16:0); PC(PGF1alpha/P-18:0); PC(PGF1alpha/P-18:1(11Z)); PC(PGF1alpha/P-18:1(9Z)); PC(PGF2alpha/14:0); PC(PGF2alpha/14:1(9Z)); PC(PGF2alpha/15:0); PC(PGF2alpha/16:0); PC(PGF2alpha/16:1(9Z)); PC(PGF2alpha/17:0); PC(PGF2alpha/18:0); PC(PGF2alpha/18:1(11Z)); PC(PGF2alpha/18:1(9Z)); PC(PGF2alpha/18:2(9Z,12Z)); PC(PGF2alpha/18:3(6Z,9Z,12Z)); PC(PGF2alpha/18:3(9Z,12Z,15Z)); PC(PGF2alpha/18:4(6Z,9Z,12Z,15Z)); PC(PGF2alpha/20:0); PC(PGF2alpha/20:1(11Z)); PC(PGF2alpha/20:2(11Z,14Z)); PC(PGF2alpha/20:3(5Z,8Z,11Z)); PC(PGF2alpha/20:3(8Z,11Z,14Z)); PC(PGF2alpha/20:4(5Z,8Z,11Z,14Z)); PC(PGF2alpha/20:4(8Z,11Z,14Z,17Z)); PC(PGF2alpha/20:5(5Z,8Z,11Z,14Z,17Z)); PC(PGF2alpha/22:0); PC(PGF2alpha/22:1(13Z)); PC(PGF2alpha/22:2(13Z,16Z)); PC(PGF2alpha/22:3(10Z,13Z,16Z)); PC(PGF2alpha/22:4(7Z,10Z,13Z,16Z)); PC(PGF2alpha/22:5(4Z,7Z,10Z,13Z,16Z)); PC(PGF2alpha/22:5(7Z,10Z,13Z,16Z,19Z)); PC(PGF2alpha/22:6(4Z,7Z,10Z,13Z,16Z,19Z)); PC(PGF2alpha/24:0); PC(PGF2alpha/24:1(15Z)); PC(PGF2alpha/2:0); PC(PGF2alpha/DiMe(11,3)); PC(PGF2alpha/DiMe(11,5)); PC(PGF2alpha/DiMe(13,5)); PC(PGF2alpha/DiMe(9,3)); PC(PGF2alpha/DiMe(9,5)); PC(PGF2alpha/P-16:0); PC(PGF2alpha/P-18:0); PC(PGF2alpha/P-18:1(11Z)); PC(PGF2alpha/P-18:1(9Z)); PC(PGJ2/14:0); PC(PGJ2/14:1(9Z)); PC(PGJ2/15:0); PC(PGJ2/16:0); PC(PGJ2/16:1(9Z)); PC(PGJ2/17:0); PC(PGJ2/18:0); PC(PGJ2/18:1(11Z)); PC(PGJ2/18:1(9Z)); PC(PGJ2/18:2(9Z,12Z)); PC(PGJ2/18:3(6Z,9Z,12Z)); PC(PGJ2/18:3(9Z,12Z,15Z)); PC(PGJ2/18:4(6Z,9Z,12Z,15Z)); PC(PGJ2/20:0); PC(PGJ2/20:1(11Z)); PC(PGJ2/20:2(11Z,14Z)); PC(PGJ2/20:3(5Z,8Z,11Z)); PC(PGJ2/20:3(8Z,11Z,14Z)); PC(PGJ2/20:4(5Z,8Z,11Z,14Z)); PC(PGJ2/20:4(8Z,11Z,14Z,17Z)); PC(PGJ2/20:5(5Z,8Z,11Z,14Z,17Z)); PC(PGJ2/22:0); PC(PGJ2/22:1(13Z)); PC(PGJ2/22:2(13Z,16Z)); PC(PGJ2/22:3(10Z,13Z,16Z)); PC(PGJ2/22:4(7Z,10Z,13Z,16Z)); PC(PGJ2/22:5(4Z,7Z,10Z,13Z,16Z)); PC(PGJ2/22:5(7Z,10Z,13Z,16Z,19Z)); PC(PGJ2/22:6(4Z,7Z,10Z,13Z,16Z,19Z)); PC(PGJ2/24:0); PC(PGJ2/24:1(15Z)); PC(PGJ2/2:0); PC(PGJ2/DiMe(11,3)); PC(PGJ2/DiMe(11,5)); PC(PGJ2/DiMe(13,5)); PC(PGJ2/DiMe(9,3)); PC(PGJ2/DiMe(9,5)); PC(PGJ2/P-16:0); PC(PGJ2/P-18:0); PC(PGJ2/P-18:1(11Z)); PC(PGJ2/P-18:1(9Z)); PC(TXB2/14:0); PC(TXB2/14:1(9Z)); PC(TXB2/15:0); PC(TXB2/16:0); PC(TXB2/16:1(9Z)); PC(TXB2/17:0); PC(TXB2/18:0); PC(TXB2/18:1(11Z)); PC(TXB2/18:1(9Z)); PC(TXB2/18:2(9Z,12Z)); PC(TXB2/18:3(6Z,9Z,12Z)); PC(TXB2/18:3(9Z,12Z,15Z)); PC(TXB2/18:4(6Z,9Z,12Z,15Z)); PC(TXB2/20:0); PC(TXB2/20:1(11Z)); PC(TXB2/20:2(11Z,14Z)); PC(TXB2/20:3(5Z,8Z,11Z)); PC(TXB2/20:3(8Z,11Z,14Z)); PC(TXB2/20:4(5Z,8Z,11Z,14Z)); PC(TXB2/20:4(8Z,11Z,14Z,17Z)); PC(TXB2/20:5(5Z,8Z,11Z,14Z,17Z)); PC(TXB2/22:0); PC(TXB2/22:1(13Z)); PC(TXB2/22:2(13Z,16Z)); PC(TXB2/22:3(10Z,13Z,16Z)); PC(TXB2/22:4(7Z,10Z,13Z,16Z)); PC(TXB2/22:5(4Z,7Z,10Z,13Z,16Z)); PC(TXB2/22:5(7Z,10Z,13Z,16Z,19Z)); PC(TXB2/22:6(4Z,7Z,10Z,13Z,16Z,19Z)); PC(TXB2/24:0); PC(TXB2/24:1(15Z)); PC(TXB2/2:0); PC(TXB2/DiMe(11,3)); PC(TXB2/DiMe(11,5)); PC(TXB2/DiMe(13,5)); PC(TXB2/DiMe(9,3)); PC(TXB2/DiMe(9,5)); PC(TXB2/P-16:0); PC(TXB2/P-18:0); PC(TXB2/P-18:1(11Z)); PC(TXB2/P-18:1(9Z))

Pathways:
Acetaminophen  Action Pathway (SMP00710); Acetylsalicylic Acid Action Pathway (SMP00083); alpha-Linolenic acid metabolism (map00592); alpha-Linolenic acid metabolism (map00592); Antipyrine Action Pathway (SMP00692); Antrafenine Action Pathway (SMP00693); Arachidonic Acid Metabolism (SMP00075); Arachidonic acid metabolism (map00590); Bromfenac Action Pathway (SMP00102); Carprofen Action Pathway (SMP00694); Celecoxib Action Pathway (SMP00096); Diclofenac Action Pathway (SMP00093); Diflunisal Action Pathway (SMP00289); Ether lipid metabolism (map00565); Etodolac Action Pathway (SMP00084); Etoricoxib Action Pathway (SMP00695); Fc epsilon RI signaling pathway (map04664); Fenoprofen Action Pathway (SMP00696); Flurbiprofen Action Pathway (SMP00697); Glutamatergic synapse (map04724); Glycerophospholipid metabolism (map00564); GnRH signaling pathway (map04912); Ibuprofen Action Pathway (SMP00086); Indomethacin Action Pathway (SMP00104); Ketoprofen Action Pathway (SMP00085); Ketorolac Action Pathway (SMP00098); Leukotriene C4 Synthesis Deficiency (SMP00353); Linoleic acid metabolism (map00591); Long-term depression (map04730); Lornoxicam Action Pathway (SMP00700); Lumiracoxib Action Pathway (SMP00699); Magnesium salicylate Action Pathway (SMP00698); MAPK signaling pathway (map04010); Mefenamic Acid Action Pathway (SMP00109); Meloxicam Action Pathway (SMP00106); Nabumetone Action Pathway (SMP00114); Naproxen Action Pathway (SMP00120); Nepafenac Action Pathway (SMP00702); Oxaprozin Action Pathway (SMP00113); Phenylbutazone Action Pathway (SMP00701); Phospholipid Biosynthesis (SMP00025); Piroxicam Action Pathway (SMP00077); Rofecoxib Action Pathway (SMP00087); Salicylate-sodium Action Pathway (SMP00708); Salicylic Acid Action Pathway (SMP00709); Salsalate Action Pathway (SMP00707); Serotonergic synapse (map04726); Sulindac Action Pathway (SMP00094); Suprofen Action Pathway (SMP00101); Tenoxicam Action Pathway (SMP00706); Tiaprofenic Acid Action Pathway (SMP00705); Tolmetin Action Pathway (SMP00704); Trisalicylate-choline Action Pathway (SMP00703); Valdecoxib Action Pathway (SMP00116); Vascular smooth muscle contraction (map04270); VEGF signaling pathway (map04370)

Gene Ontology:
Biological process: parturition; calcium-mediated signaling; glycerophospholipid catabolic process; phosphatidylserine acyl-chain remodeling; phosphatidylethanolamine acyl-chain remodeling; phosphatidylcholine acyl-chain remodeling; phosphatidylglycerol acyl-chain remodeling; arachidonic acid metabolic process; inflammatory response; activation of signaling protein activity involved in unfolded protein response; phosphatidic acid biosynthetic process
Cellular component: extracellular region; mitochondrial inner membrane; cytosol; early endosome membrane
Function: phospholipase activity; hydrolase activity; catalytic activity; hydrolase activity, acting on ester bonds; lipase activity
Molecular function: calcium-dependent phospholipid binding; calcium ion binding; calcium-dependent phospholipase A2 activity; lysophospholipase activity
Process: organophosphate metabolic process; phospholipid catabolic process; phospholipid metabolic process; metabolic process

References:
PMID 14702039, PMID 16572171, PMID 10085124, PMID 10358058, PMID 16617059